Riboflavin metabolism - Pasteurella multocida 36950
KEGG pathway pmp00740
Organism: Pasteurella multocida 36950 (Prokaryotes > Bacteria > other Gammaproteobacteria > Pasteurella)
The steps and any description are KEGG's general ones. This genome's genes are matched to them by orthology.
Class: Metabolism > Metabolism of cofactors and vitamins

[Riboflavin biosynthesis, plants and bacteria, GTP => riboflavin/FMN/FAD (module M00125, complete in this genome)]
Step 1: GTP => 2,5-Diamino-6-(5-phospho-D-ribosylamino)pyrimidin-4(3H)-one. GTP + 4 H2O <=> Formate + 2,5-Diamino-6-(5-phospho-D-ribosylamino)pyrimidin-4(3H)-one + 2 Orthophosphate (R00425, EC 3.5.4.25). Catalysed by GTP cyclohydrolase II: ribA (Pmu_07440).
Step 2: 2,5-Diamino-6-(5-phospho-D-ribosylamino)pyrimidin-4(3H)-one => 5-Amino-6-(5'-phosphoribosylamino)uracil. 2,5-Diamino-6-(5-phospho-D-ribosylamino)pyrimidin-4(3H)-one + H2O <=> 5-Amino-6-(5'-phosphoribosylamino)uracil + Ammonia (R03459, EC 3.5.4.26). Catalysed by diaminohydroxyphosphoribosylaminopyrimidine deaminase / 5-amino-6-(5-phosphoribosylamino)uracil reductase: ribD (Pmu_08210).
Step 3: 5-Amino-6-(5'-phosphoribosylamino)uracil => 5-Amino-6-(5'-phospho-D-ribitylamino)uracil. 5-Amino-6-(5'-phospho-D-ribitylamino)uracil + NADP+ <=> 5-Amino-6-(5'-phosphoribosylamino)uracil + NADPH + H+ (R03458, EC 1.1.1.193). Catalysed by diaminohydroxyphosphoribosylaminopyrimidine deaminase / 5-amino-6-(5-phosphoribosylamino)uracil reductase: ribD.
Step 4: 5-Amino-6-(5'-phospho-D-ribitylamino)uracil => 5-Amino-6-(1-D-ribitylamino)uracil. 5-Amino-6-(5'-phospho-D-ribitylamino)uracil + H2O <=> 5-Amino-6-(1-D-ribitylamino)uracil + Orthophosphate (R07280, EC 3.1.3.104). Catalysed by FMN hydrolase / 5-amino-6-(5-phospho-D-ribitylamino)uracil phosphatase: yigB (Pmu_20780).
Step 5: New starting compound: D-Ribulose 5-phosphate => L-3,4-Dihydroxybutan-2-one 4-phosphate. D-Ribulose 5-phosphate <=> L-3,4-Dihydroxybutan-2-one 4-phosphate + Formate (R07281, EC 4.1.99.12). Catalysed by 3,4-dihydroxy 2-butanone 4-phosphate synthase: ribB (Pmu_16360).
Step 6: 5-Amino-6-(1-D-ribitylamino)uracil + L-3,4-Dihydroxybutan-2-one 4-phosphate => 6,7-Dimethyl-8-(D-ribityl)lumazine. 5-Amino-6-(1-D-ribitylamino)uracil + L-3,4-Dihydroxybutan-2-one 4-phosphate <=> 6,7-Dimethyl-8-(D-ribityl)lumazine + 2 H2O + Orthophosphate (R04457, EC 2.5.1.78). Catalysed by 6,7-dimethyl-8-ribityllumazine synthase: ribH (Pmu_08020).
Step 7: 6,7-Dimethyl-8-(D-ribityl)lumazine => Riboflavin. 2 6,7-Dimethyl-8-(D-ribityl)lumazine <=> Riboflavin + 5-Amino-6-(1-D-ribitylamino)uracil (R00066, EC 2.5.1.9). Catalysed by riboflavin synthase: ribE (Pmu_07170).
Step 8: Riboflavin => FMN. ATP + Riboflavin <=> ADP + FMN (R00549, EC 2.7.1.26). Catalysed by riboflavin kinase / FMN adenylyltransferase: ribF (Pmu_21170).
Step 9: FMN => FAD. ATP + FMN <=> Diphosphate + FAD (R00161, EC 2.7.7.2). Catalysed by riboflavin kinase / FMN adenylyltransferase: ribF.

[Further reactions]
  FMN => Riboflavin. FMN + H2O <=> Riboflavin + Orthophosphate (R00548, EC 3.1.3.102). Catalysed by FMN hydrolase / 5-amino-6-(5-phospho-D-ribitylamino)uracil phosphatase: yigB.
  FMN => Reduced FMN. Reduced FMN + NAD+ <=> FMN + NADH + H+ (R05705, EC 1.5.1.36). Catalysed by flavin reductase (NADH): hpaC (Pmu_17890).
  Dimethylallyl phosphate + Reduced FMN => Prenylated FMNH2. Dimethylallyl phosphate + Reduced FMN <=> Prenylated FMNH2 + Orthophosphate (R11225, EC 2.5.1.129). Catalysed by flavin prenyltransferase: ubiX (Pmu_07660).
  Riboflavin => Reduced riboflavin. Reduced riboflavin + NAD+ <=> Riboflavin + NADH + H+ (R09750, EC 1.5.1.36). Catalysed by flavin reductase (NADH): hpaC.
  FAD => FADH2. FADH2 + NAD+ <=> FAD + NADH + H+ (R09748, EC 1.5.1.36). Catalysed by flavin reductase (NADH): hpaC.
  Dimethylallyl diphosphate => Dimethylallyl phosphate. Dimethylallyl diphosphate + H2O <=> Dimethylallyl phosphate + Orthophosphate (R12896, EC 3.6.1.-). Catalysed by ADP-ribose diphosphatase: nudF (Pmu_01410); phosphatase NudJ: nudJ (Pmu_18720).
  Prenol => Dimethylallyl phosphate. Prenol + ATP <=> Dimethylallyl phosphate + ADP (R12897, EC 2.7.1.-). Catalysed by hydroxyethylthiazole kinase: thiM (Pmu_19220).

[Modules complete in this genome]
  Riboflavin biosynthesis, plants and bacteria, GTP => riboflavin/FMN/FAD (M00125)
